A KEGG organism pathway
Organism: Pseudomonas sp. DY-1 (Prokaryotes > Bacteria > other Gammaproteobacteria > Pseudomonas)
Projected from a reference pathway through KEGG orthologs, so not all of it need apply to this organism.
Only part of this genome's gene assignments is listed here.

## Reactions
* dTDP-glucose => dTDP-4-oxo-6-deoxy-D-glucose. dTDP-glucose <=> dTDP-4-oxo-6-deoxy-D-glucose + H2O (R06513, EC 4.2.1.46). Catalysed by dTDP-glucose 4,6-dehydratase: rfbB (D6Z43_21485).

The pathway described above: Polyketide sugar unit biosynthesis - Pseudomonas sp. DY-1
KEGG pathway psdy00523
Class: Metabolism > Metabolism of terpenoids and polyketides
